One subsystem of Path2Models BMID000000142449, a genome-scale metabolic model of Staphylococcus aureus subsp. aureus HO 5096 0412: 14 reactions and 20 genes.
The model assigns no subsystems; reactions are grouped by the KEGG pathway of their KEGG reaction, so a group may be only a fragment of its pathway. Arrows are two-way because the pipeline did not curate directions.

reaction | equation | compartment | EC | gene rule | PMID
acetyl-CoA:acetoacetyl-CoA C-acetyltransferase (thioester-hydrolysing, carboxymethyl-forming) | H(+) + CoA + (3S)-3-hydroxy-3-methylglutaryl-CoA(5-) <-> acetoacetyl-CoA(4-) + H2O + acetyl-CoA(4-) | intracellular | 2.3.3.10, 4.1.3.5 | SAEMRSA15_24490 | -
(S)-3-Hydroxybutanoyl-CoA:NAD+ oxidoreductase | H(+) + NADH(2-) + acetoacetyl-CoA(4-) <-> (S)-3-hydroxybutanoyl-CoA(4-) + NAD(+) | intracellular | 1.1.1.157, 1.1.1.211, 1.1.1.35 | SAEMRSA15_01900 | -
(S)-3-Hydroxybutanoyl-CoA:NADP+ oxidoreductase | H(+) + acetoacetyl-CoA(4-) + NADPH <-> (S)-3-hydroxybutanoyl-CoA(4-) + NADP(+) | intracellular | 1.1.1.157, 1.1.1.35 | SAEMRSA15_01900 | -
butanal:NAD+ oxidoreductase (CoA-acylating) | H(+) + NADH(2-) + butanoyl-CoA <-> butanal + CoA + NAD(+) | intracellular | 1.2.1.10, 1.2.1.57 | SAEMRSA15_01130 | -
(R,R)-Butane-2,3-diol:NAD+ oxidoreductase | H(+) + NADH(2-) + (R)-acetoin <-> (R,R)-butane-2,3-diol + NAD(+) | intracellular | 1.1.1.4 | SAEMRSA15_00930 | -
(R)-Acetoin:NAD+ oxidoreductase | H(+) + NADH(2-) + butane-2,3-dione <-> (R)-acetoin + NAD(+) | intracellular | 1.1.1.303, 1.1.1.4, 1.1.1.5 | SAEMRSA15_00930 | -
2-Acetolactate carboxy-lyase | H(+) + 2-acetyllactate <-> CO(2) + (R)-acetoin | intracellular | 4.1.1.5 | SAEMRSA15_21130 or SAEMRSA15_25040 | -
pyruvate:pyruvate acetaldehydetransferase (decarboxylating) | H(+) + 2 pyruvate <-> CO(2) + 2-acetyllactate | intracellular | 2.2.1.6, 4.1.3.18 | SAEMRSA15_19620 or SAEMRSA15_21140 | -
pyruvate:ferredoxin 2-oxidoreductase (CoA-acetylating) | H(+) + CO(2) + reduced ferredoxin + acetyl-CoA(4-) <-> CoA + oxidized ferredoxin + pyruvate | intracellular | 1.2.7.-, 1.2.7.1 | SAEMRSA15_01840 or SAEMRSA15_09230 or SAEMRSA15_09240 or SAEMRSA15_09250 or SAEMRSA15_09260 or SAEMRSA15_14390 | -
Acetyl-CoA:formate C-acetyltransferase | CoA + pyruvate <-> acetyl-CoA(4-) + formate | intracellular | 1.97.1.4, 2.3.1.54 | SAEMRSA15_01840 or SAEMRSA15_09230 or SAEMRSA15_09240 or SAEMRSA15_09250 or SAEMRSA15_09260 or SAEMRSA15_14390 | -
Acetyl-CoA:acetyl-CoA C-acetyltransferase | CoA + acetoacetyl-CoA(4-) <-> 2 acetyl-CoA(4-) | intracellular | 2.3.1.16, 2.3.1.9 | SAEMRSA15_03090 or SAEMRSA15_05030 | -
4-aminobutyrate transaminase (pyruvate dependent) | 4-oxobutanoate + L-alanine zwitterion <-> 4-aminobutanoate + pyruvate | intracellular | 2.6.1.-, 2.6.1.96 | SAEMRSA15_25080 | -
4-aminobutanoate:2-oxoglutarate aminotransferase | 4-oxobutanoate + L-glutamate <-> 4-aminobutanoate + 2-oxoglutarate | intracellular | 2.6.1.19 | SAEMRSA15_25080 | -
Succinate:ubiquinone oxidoreductase | succinate(2-) + Ubiquinone <-> Ubiquinol + fumarate(2-) | intracellular | 1.3.5.1 | SAEMRSA15_09770 or SAEMRSA15_09780 or SAEMRSA15_09790 | -

Genes: SAEMRSA15_01900, SAEMRSA15_03090, SAEMRSA15_05030, SAEMRSA15_24490, SAEMRSA15_25080, SAEMRSA15_19620, SAEMRSA15_21140, SAEMRSA15_01840, SAEMRSA15_09230, SAEMRSA15_09240, SAEMRSA15_09250, SAEMRSA15_09260, SAEMRSA15_14390, SAEMRSA15_01130, SAEMRSA15_21130, SAEMRSA15_25040, SAEMRSA15_00930, SAEMRSA15_09770, SAEMRSA15_09780, SAEMRSA15_09790

Subsystem: Butanoate metabolism